One subsystem of KBase model GCF_000940805.1, a genome-scale metabolic model of Gynuella sunshinyii YC6258: 7 reactions and 4 genes.
The model file names no subsystems; reactions are grouped by the subsystem or pathway that their identifiers have in BiGG, VMH, KEGG or MetaCyc, so a group may be only a fragment of its pathway.

reaction | equation | compartment | EC | gene rule | PMID
Lactose galactohydrolase | H2O + LACT <=> D-Glucose + Galactose | cytosol | 3.2.1.108, 3.2.1.23 | YC6258_RS05455 | -
Maltodextrin glucosidase (maltopentaose) | H2O + Maltopentaose <=> D-Glucose + Maltotetraose | cytosol | - | YC6258_RS13495 | -
Maltodextrin glucosidase (maltohexaose) | H2O + Maltohexaose <=> D-Glucose + Maltopentaose | cytosol | - | YC6258_RS13495 | -
Maltodextrin glucosidase (maltotetraose) | H2O + Maltotetraose <=> D-Glucose + Amylotriose | cytosol | - | YC6258_RS13495 | -
Maltodextrin glucosidase (maltoheptaose) | H2O + Maltoheptaose <=> D-Glucose + Maltohexaose | cytosol | - | YC6258_RS13495 | -
Amylomaltase (maltohexaose) | Maltose + Maltohexaose <=> D-Glucose + Maltoheptaose | cytosol | 2.4.1.25 | YC6258_RS13080 | -
D-Mannitol-1-phosphate:NAD+ 5-oxidoreductase | NAD + D-mannitol-1-phosphate <=> NADH + H+ + D-fructose-6-phosphate | cytosol | 1.1.1.17 | YC6258_RS25190 | -

Subsystem: Alternate Carbon Metabolism